One subsystem of C_beijerinckii_13821 (DriesClose/Validation-PaRMMoSaHN), a genome-scale metabolic model of an organism or community that the file does not name: 3 reactions and 3 genes.

1. L-Arginine iminohydrolase, EC 3.5.3.6
   H2O + L-Arginine -> NH3 + Citrulline  (cytosol)
   KEGG R00552; MetaNetX MNXR95941

2. ornithine racemase, EC 5.1.1.10, 5.1.1.12
   Ornithine <-> D-Ornithine  (cytosol)
   Genes: EGBHEG_10845
   KEGG R00672; MetaNetX MNXR106636

3. Carbamoyl-phosphate:L-ornithine carbamoyltransferase, EC 2.1.3.3
   Carbamoylphosphate + Ornithine -> Phosphate + H+ + Citrulline  (cytosol)
   Genes: EGBHEG_03405 or EGBHEG_08755
   KEGG R01398; MetaNetX MNXR102137

Genes: EGBHEG_10845, EGBHEG_03405, EGBHEG_08755

Subsystem: L-ornithine degradation II (Stickland reaction)